# Phosphatidylcholine Biosynthesis PC(18:3(6Z,9Z,12Z)/18:3(9Z,12Z,15Z)) (SMP0080656, PW081672)

Organism: Bos taurus
Category: Metabolite Pathway / Metabolic
Propagated by homology from SMP0014486

## Summary
Phosphatidylcholines (PC) are a class of phospholipids that incorporate a phosphocholine headgroup into a diacylglycerol backbone. They are the most abundant phospholipid in eukaryotic cell membranes and has both structural and signalling roles. In eukaryotes, there exist two phosphatidylcholine biosynthesis pathways: the Kennedy pathway and the methylation pathway. The Kennedy pathway begins with the direct phosphorylation of free choline into phosphocholine followed by conversion into CDP-choline and subsequently phosphatidylcholine. It is the major synthesis route in animals. The methylation pathway involves the 3 successive methylations of phosphatidylethanolamine to form phosphatidylcholine. The first reaction of the Kennedy pathway involves the cytosol-localized enzyme choline/ethanolamine kinase catalyzing the conversion of choline into phosphocholine. Second, choline-phosphate cytidylyltransferase, localized to the endoplasmic reticulum membrane, catalyzes the conversion of phosphocholine to CDP-choline. Last, choline/ethanolaminephosphotransferase catalyzes phosphatidylcholine biosynthesis from CDP-choline. It requires either magnesium or manganese ions as cofactors. A parallel Kennedy pathway forms phosphatidylethanolamine from ethanolamine - the only difference being a different enzyme, ethanolamine-phosphate cytidylyltransferase, catalyzing the second step. Phosphatidylethanolamine is also synthesized from phosphatidylserine in the mitochondrial membrane by phosphatidylserine decarboxylase. Phosphatidylethanolamine funnels into the methylation pathway in which phosphatidylethanolamine N-methyltransferase (PEMT) then catalyzes three sequential N-methylation steps to convert phosphatidylethanolamine to phosphatidylcholine. PEMT uses S-adenosyl-L-methionine as a methyl donor.

## Steps
1. PS(18:3(6Z,9Z,12Z)/18:3(9Z,12Z,15Z)) => PE(18:3(6Z,9Z,12Z)/18:3(9Z,12Z,15Z)) + Carbon dioxide; enzyme: Phosphatidylserine decarboxylase proenzyme, mitochondrial (PISD)
2. Transport: PE(18:3(6Z,9Z,12Z)/18:3(9Z,12Z,15Z)) [Mitochondrial Inner Membrane] => PE(18:3(6Z,9Z,12Z)/18:3(9Z,12Z,15Z)) [Mitochondrial membrane]
3. Transport: PE(18:3(6Z,9Z,12Z)/18:3(9Z,12Z,15Z)) [Endoplasmic Reticulum Membrane] => PE(18:3(6Z,9Z,12Z)/18:3(9Z,12Z,15Z)) [Mitochondrial membrane]
4. PE(18:3(6Z,9Z,12Z)/18:3(9Z,12Z,15Z)) + S-Adenosylmethionine => S-Adenosylhomocysteine + PE-NMe(18:3(6Z,9Z,12Z)/18:3(9Z,12Z,15Z)); enzyme: Phosphatidylethanolamine N-methyltransferase (PEMT)
5. PE-NMe(18:3(6Z,9Z,12Z)/18:3(9Z,12Z,15Z)) + S-Adenosylmethionine => S-Adenosylhomocysteine + PE-NMe2(18:3(6Z,9Z,12Z)/18:3(9Z,12Z,15Z)); enzyme: Phosphatidylethanolamine N-methyltransferase (PEMT); EC 2.1.1.71
6. PE-NMe2(18:3(6Z,9Z,12Z)/18:3(9Z,12Z,15Z)) + S-Adenosylmethionine => S-Adenosylhomocysteine + PC(18:3(6Z,9Z,12Z)/18:3(9Z,12Z,15Z)); enzyme: Phosphatidylethanolamine N-methyltransferase (PEMT); EC 2.1.1.71
7. Transport: PC(18:3(6Z,9Z,12Z)/18:3(9Z,12Z,15Z)) [Endoplasmic Reticulum Membrane] => PC(18:3(6Z,9Z,12Z)/18:3(9Z,12Z,15Z)) [Mitochondrial membrane]
8. Ethanolamine + Adenosine triphosphate => Adenosine diphosphate + Hydrogen Ion + O-Phosphoethanolamine; enzyme: Choline kinase alpha (CHKA); EC 2.7.1.82
9. Cytidine triphosphate + O-Phosphoethanolamine => CDP-Ethanolamine + Pyrophosphate; enzyme: Ethanolamine-phosphate cytidylyltransferase (PCYT2); EC 2.7.7.14
10. CDP-Ethanolamine + DG(18:3(6Z,9Z,12Z)/18:3(9Z,12Z,15Z)/0:0) => Cytidine monophosphate + PE(18:3(6Z,9Z,12Z)/18:3(9Z,12Z,15Z)); enzyme: Ethanolaminephosphotransferase 1 (SELENOI)
11. Choline + Adenosine triphosphate => Adenosine diphosphate + Phosphorylcholine; enzyme: Choline kinase alpha (CHKA)
12. Cytidine triphosphate + Phosphorylcholine => CDP-Choline + Pyrophosphate; enzyme: Ethanolamine-phosphate cytidylyltransferase (PCYT2); EC 2.7.7.15
13. DG(18:3(6Z,9Z,12Z)/18:3(9Z,12Z,15Z)/0:0) + CDP-Choline => Cytidine monophosphate + Hydrogen Ion + PC(18:3(6Z,9Z,12Z)/18:3(9Z,12Z,15Z)); enzyme: Ethanolaminephosphotransferase 1 (SELENOI)

## Proteins
Phosphatidylethanolamine N-methyltransferase (PEMT, Q7YRH6); Phosphatidylserine decarboxylase proenzyme, mitochondrial (PISD, Q58DH2); Ethanolamine-phosphate cytidylyltransferase (PCYT2, Q5EA75); Choline kinase alpha (CHKA, F1MI39); Ethanolaminephosphotransferase 1 (SELENOI, Q17QM4)

## Metabolites
Adenosine diphosphate; Adenosine triphosphate; CDP-Choline; CDP-Ethanolamine; Carbon dioxide; Choline; Cytidine monophosphate; Cytidine triphosphate; DG(18:3(6Z,9Z,12Z)/18:3(9Z,12Z,15Z)/0:0); Ethanolamine; Hydrogen Ion; O-Phosphoethanolamine; PC(18:3(6Z,9Z,12Z)/18:3(9Z,12Z,15Z)); PE(18:3(6Z,9Z,12Z)/18:3(9Z,12Z,15Z)); PE-NMe(18:3(6Z,9Z,12Z)/18:3(9Z,12Z,15Z)); PE-NMe2(18:3(6Z,9Z,12Z)/18:3(9Z,12Z,15Z)); PS(18:3(6Z,9Z,12Z)/18:3(9Z,12Z,15Z)); Phosphorylcholine; Pyrophosphate; S-Adenosylhomocysteine; S-Adenosylmethionine

## References
PMID 16305752, PMID 19393038, PMID 6859873